One subsystem of 997890.6 (emmamglass/PATHGENN), a genome-scale metabolic model of Bacteroides uniformis CL03T12C37: 6 reactions and 10 genes.
The model file names no subsystems; reactions are grouped by the subsystem or pathway that their identifiers have in BiGG, VMH, KEGG or MetaCyc, so a group may be only a fragment of its pathway.
The model names genes by KEGG entries, such as net:Neut_0908. These are probably homologs, not this organism's own genes.

- UDP-N-acetylmuramoyl-L-alanyl-D-glutamyl-L-lysine + ATP + Ala-Ala ⇌ UDP-N-acetylmuramoyl-L-alanyl-D-glutamyl-L-lysyl-D-alanyl-D-alanine + ADP + Phosphate + H+ in the cytosol. Udp-N-Acetylmuramoyl-L-Alanyl-D-Glutamyl-L-Lysine:Alanyl-D-Alanine Ligase (Adp-Forming) (EC 6.3.2.10), encoded by net:Neut_0908 or bun:Bun01g_03490 or hmo:HM1_1592 or mmc:Mmcs_4665.
- Bactoprenyl diphosphate + H2O → Phosphate + 2 H+ + Undecaprenylphosphate in the cytosol. Undecaprenyl-diphosphate phosphohydrolase (EC 3.6.1.27), encoded by cpl:Cp3995_2019 or bcel:BcellWH2_01243 or bun:Bun01g_07640.
- Undecaprenylphosphate + UDPMurAc(oyl-L-Ala-D-gamma-Glu-L-Lys-D-Ala-D-Ala) ⇌ MurAc(oyl-L-Ala-D-gamma-Glu-L-Lys-D-Ala-D-Ala)-diphospho- undecaprenol + UMP in the cytosol. Udpmurac(Oyl-L-Ala-D-Gamma-Glu-L-Lys-D-Ala-D-Ala):Undecaprenyl-Phosphate Phospho-N-Acetylmuramoyl-Pentapeptide-Transferase (EC 2.7.8.13), encoded by bun:Bun01g_04450.
- UDP-N-acetylmuramoyl-L-alanyl-D-glutamyl-6-carboxy-L-lysyl-D-alanyl- D-alanine + Undecaprenylphosphate ⇌ Undecaprenyl-diphospho-N-acetylmuramoyl-L-alanyl-D-glutamyl-meso-2-6-diaminopimeloyl-D-alanyl-D-alanine + UMP in the cytosol. Udp-N-Acetylmuramoyl-L-Alanyl-Gamma-D-Glutamyl-Meso-2,6-Diaminopimeloyl-D-Alanyl-D-Alanine:Undecaprenyl-Phosphate Phospho-N-Acetylmuramoyl-Pentapeptide-Transferase (EC 2.7.8.13), encoded by bun:Bun01g_04450.
- Undecaprenyl-diphospho-N-acetylmuramoyl-L-alanyl-D-glutamyl-meso-2-6-diaminopimeloyl-D-alanyl-D-alanine + UDP-N-acetylglucosamine ⇌ Undecaprenyl-diphospho-N-acetylmuramoyl--N-acetylglucosamine-L-ala-D-glu-meso-2-6-diaminopimeloyl-D-ala-D-ala + UDP in the cytosol. Udp-N-Acetyl-D-Glucosamine:Undecaprenyl-Diphospho-N-Acetylmuramoyl-L-Alanyl-Gamma-D-Glutamyl-Meso-2,6-Diaminopimeloyl-D-Alanyl-D-Alanine 4-Beta-N-Acetylglucosaminlytransferase (EC 2.4.1.227), encoded by bun:Bun01g_04480 or lxy:O159_16300.
- UDP-N-acetylglucosamine + MurAc(oyl-L-Ala-D-gamma-Glu-L-Lys-D-Ala-D-Ala)-diphospho- undecaprenol ⇌ Undecaprenyl-diphospho-N-acetylmuramoyl-(N-acetylglucosamine)-L-alanyl-gamma-D-glutamyl-L-lysyl-D-alanyl-D-alanine + UDP in the cytosol. Udp-N-Acetyl-D-Glucosamine:N-Acetyl-Alpha-D-Muramyl(Oyl-L-Ala-Gamma-D-Glu-L-Lys-D-Ala-D-Ala)-Diphosphoundecaprenol 4-Beta-N-Acetylglucosaminlytransferase (EC 2.4.1.227), encoded by bun:Bun01g_04480 or lxy:O159_16300.

Genes: bun:Bun01g_04450, net:Neut_0908, bun:Bun01g_03490, hmo:HM1_1592, mmc:Mmcs_4665, bun:Bun01g_04480, lxy:O159_16300, cpl:Cp3995_2019, bcel:BcellWH2_01243, bun:Bun01g_07640

Subsystem: Peptidoglycan biosynthesis